A KEGG organism pathway
Organism: Bacillus velezensis UCMB5036 (Prokaryotes > Bacteria > Bacilli > Bacillus)
Derived from the reference map by orthology, which does not show that the pathway is active here.

[Reactions]
  Chloroacetaldehyde => Chloroacetic acid. Chloroacetaldehyde + NAD+ + H2O <=> Chloroacetic acid + NADH + H+ (R05286, EC 1.2.1.3). Catalysed by aldehyde dehydrogenase (NAD+): ywdH (BAM5036_2603), aldX (BAM5036_3609), dhaS (BAM5036_1837).
  Chloroacetic acid => Glycolate. Chloroacetic acid + H2O <=> Glycolate + Hydrochloric acid (R05287, EC 3.8.1.2). Catalysed by 2-haloacid dehalogenase: yfnB (BAM5036_0200).
  trans-3-Chloro-2-propene-1-ol => trans-3-Chloroallyl aldehyde. trans-3-Chloro-2-propene-1-ol + NAD+ <=> trans-3-Chloroallyl aldehyde + NADH + H+ (R05233, EC 1.1.1.1). Catalysed by S-(hydroxymethyl)glutathione dehydrogenase / alcohol dehydrogenase: adhB (BAM5036_0315), adhB (BAM5036_0516); alcohol dehydrogenase, propanol-preferring: adh (BAM5036_1685).
  trans-3-Chloroallyl aldehyde => trans-3-Chloroacrylic acid. trans-3-Chloroallyl aldehyde + H2O <=> trans-3-Chloroacrylic acid + 2 H+ (R05237, EC 1.2.1.3). Catalysed by aldehyde dehydrogenase (NAD+): ywdH, aldX, dhaS.
  cis-3-Chloro-2-propene-1-ol => cis-3-Chloroallyl aldehyde. cis-3-Chloro-2-propene-1-ol + NAD+ <=> cis-3-Chloroallyl aldehyde + NADH + H+ (R05234, EC 1.1.1.1). Catalysed by S-(hydroxymethyl)glutathione dehydrogenase / alcohol dehydrogenase: adhB; alcohol dehydrogenase, propanol-preferring: adh.
  cis-3-Chloroallyl aldehyde => cis-3-Chloroacrylic acid. cis-3-Chloroallyl aldehyde + H2O <=> cis-3-Chloroacrylic acid + 2 H+ (R05238, EC 1.2.1.3). Catalysed by aldehyde dehydrogenase (NAD+): ywdH, aldX, dhaS.

This pathway is Chloroalkane and chloroalkene degradation - Bacillus velezensis UCMB5036.
KEGG pathway baml00625
Class: Metabolism > Xenobiotics biodegradation and metabolism
